GCA_013304445.1 (dienerlab/2026_strain_course): fatty acid biosynthesis initiation I
Organism: an organism or community that the file does not name
13 reactions and 6 genes.

- Acetyl-CoA + carboxybiotin → Malonyl-CoA + BIOT in the cytosol. Acetyl-CoA carbon-dioxide ligase (EC 2.1.3.15), encoded by JAAITA010000001_1_299.
- Malonyl-CoA + ACP → CoA + Malonyl-acyl-carrierprotein- in the cytosol. Malonyl-CoA:[acyl-carrier-protein] S-malonyltransferase (EC 2.3.1.39), encoded by JAAITA010000001_1_293 or JAAITA010000004_1_145.
- H+ + Octanoyl-ACP + Malonyl-acyl-carrierprotein- → CO2 + 3-oxodecanoyl-acp + ACP in the cytosol. Octanoyl-[acyl-carrier protein]:malonyl-[acyl-carrier-protein] C-acyltransferase (decarboxylating) (EC 2.3.1.179, 2.3.1.41), encoded by JAAITA010000001_1_273 or JAAITA010000001_1_295 or JAAITA010000004_1_145.
- Acetyl-CoA + ACP ⇌ CoA + Acetyl-ACP in the cytosol. acetyl-CoA:[acyl-carrier-protein] S-acetyltransferase (EC 2.3.1.180), encoded by JAAITA010000001_1_273 or JAAITA010000004_1_145.
- H+ + Malonyl-acyl-carrierprotein- + Acetyl-ACP → CO2 + Acetoacetyl-ACP + ACP in the cytosol. Acyl-[acyl-carrier-protein]:malonyl-[acyl-carrier-protein] C-acyltransferase (decarboxylating) (EC 2.3.1.179, 2.3.1.41), encoded by JAAITA010000001_1_273 or JAAITA010000001_1_295 or JAAITA010000004_1_145.
- H+ + Myristoyl-ACP + Malonyl-acyl-carrierprotein- → CO2 + 3-oxohexadecanoyl-acp + ACP in the cytosol. Tetradecanoyl-[acyl-carrier protein]:malonyl-[acyl-carrier-protein] C-acyltransferase (decarboxylating) (EC 2.3.1.179, 2.3.1.41), encoded by JAAITA010000001_1_273 or JAAITA010000001_1_295 or JAAITA010000004_1_145.
- H+ + Dodecanoyl-ACP + Malonyl-acyl-carrierprotein- → CO2 + 3-oxotetradecanoyl-acp + ACP in the cytosol. dodecanoyl-[acyl-carrier-protein]:malonyl-[acyl-carrier-protein] C-acyltransferase (decarboxylating) (EC 2.3.1.179, 2.3.1.41), encoded by JAAITA010000001_1_273 or JAAITA010000001_1_295 or JAAITA010000004_1_145.
- H+ + Butyryl-ACP + Malonyl-acyl-carrierprotein- → CO2 + 3-Oxohexanoyl-[acp] + ACP in the cytosol. butyryl-[acyl-carrier protein]:malonyl-[acyl-carrier-protein] C-acyltransferase (decarboxylating) (EC 2.3.1.179, 2.3.1.41), encoded by JAAITA010000001_1_273 or JAAITA010000001_1_295 or JAAITA010000004_1_145.
- H+ + Decanoyl-ACP + Malonyl-acyl-carrierprotein- → CO2 + 3-oxododecanoyl-acp + ACP in the cytosol. Decanoyl-[acyl-carrier protein]:malonyl-[acyl-carrier-protein] C-acyltransferase (decarboxylating) (EC 2.3.1.179, 2.3.1.41), encoded by JAAITA010000001_1_273 or JAAITA010000001_1_295 or JAAITA010000004_1_145.
- H+ + Hexanoyl-ACP + Malonyl-acyl-carrierprotein- → CO2 + 3-oxooctanoyl-acp + ACP in the cytosol. hexanoyl-[acyl-carrier protein]:malonyl-[acyl-carrier-protein] C-acyltransferase (decarboxylating) (EC 2.3.1.179, 2.3.1.41), encoded by JAAITA010000001_1_273 or JAAITA010000001_1_295 or JAAITA010000004_1_145.
- H+ + Acetyl-CoA + Malonyl-acyl-carrierprotein- → CO2 + CoA + Acetoacetyl-ACP in the cytosol. beta-ketoacyl-ACP synthase (2) (EC 2.3.1.180), encoded by JAAITA010000001_1_273.
- Acetyl-CoA + Carboxybiotin-carboxyl-carrier protein → Malonyl-CoA + Holo-[carboxylase] in the cytosol. Acetyl-CoA:carbon-dioxide ligase (ADP-forming) (EC 2.1.3.15), encoded by JAAITA010000001_1_299.
- Acetyl-CoA + dTDP-4-amino-4,6-dideoxy-D-galactose → H+ + CoA + dTDP-4-acetamido-4,6-dideoxy-D-galactose in the cytosol. dTDP-4-amino-4,6-dideoxy-D-glucose acetyltransferase (EC 2.3.1.39), encoded by JAAITA010000001_1_205 or JAAITA010000001_1_293.

Genes: JAAITA010000001_1_299, JAAITA010000001_1_273, JAAITA010000001_1_295, JAAITA010000004_1_145, JAAITA010000001_1_293, JAAITA010000001_1_205